One carbon pool by folate in Escherichia coli 'BL21-Gold(DE3)pLysS AG'
Subsystem of Path2Models BMID000000141637, a genome-scale metabolic model of Escherichia coli 'BL21-Gold(DE3)pLysS AG'. It holds 25 reactions and 15 genes.
The model assigns no subsystems; reactions are grouped by the KEGG pathway of their KEGG reaction, so a group may be only a fragment of its pathway. Arrows are two-way because the pipeline did not curate directions.

- (6R)-5,10-methylenetetrahydrofolate + dUMP <=> dTMP + dihydrofolate(2-) in the intracellular. 5,10-Methylenetetrahydrofolate:dUMP C-methyltransferase (EC 2.1.1.45), encoded by ECBD_0898.
- H(+) + NADH(2-) + dihydrofolate(2-) <=> (6S)-5,6,7,8-tetrahydrofolate + NAD(+) in the intracellular. 5,6,7,8-tetrahydrofolate:NAD+ oxidoreductase (EC 1.5.1.3), encoded by ECBD_2040 or ECBD_3567.
- H(+) + NADH(2-) + folate <=> dihydrofolate(2-) + NAD(+) in the intracellular. dihydrofolate:NAD+ oxidoreductase (EC 1.5.1.3), encoded by ECBD_3567.
- H(+) + dihydrofolate(2-) + NADPH <=> NADP(+) + (6S)-5,6,7,8-tetrahydrofolate in the intracellular. 5,6,7,8-tetrahydrofolate:NADP+ oxidoreductase (EC 1.5.1.3), encoded by ECBD_2040 or ECBD_3567.
- H(+) + NADPH + folate <=> dihydrofolate(2-) + NADP(+) in the intracellular. dihydrofolate:NADP+ oxidoreductase (EC 1.5.1.3), encoded by ECBD_3567.
- H(+) + (6R)-5,10-methylenetetrahydrofolate + NADPH <=> 5-methyltetrahydrofolate(2-) + NADP(+) in the intracellular. 5-methyltetrahydrofolate:NADP+ oxidoreductase (EC 1.5.1.20, 1.7.99.5), encoded by ECBD_4082.
- L-methionine zwitterion + (6S)-5,6,7,8-tetrahydrofolate <=> homocysteine zwitterion + 5-methyltetrahydrofolate(2-) in the intracellular. 5-Methyltetrahydrofolate:L-homocysteine S-methyltransferase (EC 2.1.1.13, 2.1.1.14), encoded by ECBD_4018 or ECBD_4209.
- H(+) + NADH(2-) + (6R)-5,10-methylenetetrahydrofolate <=> 5-methyltetrahydrofolate(2-) + NAD(+) in the intracellular. 5-methyltetrahydrofolate:NAD+ oxidoreductase (EC 1.5.1.20), encoded by ECBD_4082.
- 2 H(+) + 2 reduced ferredoxin + (6R)-5,10-methylenetetrahydrofolate <=> 2 oxidized ferredoxin + 5-methyltetrahydrofolate(2-) in the intracellular. 5-methyltetrahydrofolate:ferredoxin oxidoreductase (EC 1.5.7.1), encoded by ECBD_4082.
- 2 H(+) + 2 NADH(2-) + folate <=> (6S)-5,6,7,8-tetrahydrofolate + 2 NAD(+) in the intracellular. 5,6,7,8-tetrahydrofolate:NAD+ oxidoreductase (EC 1.5.1.3), encoded by ECBD_3567.
- (6R)-5,10-methylenetetrahydrofolate + NAD(+) <=> NADH(2-) + (6R)-5,10-methenyltetrahydrofolate in the intracellular. 5,10-methylenetetrahydrofolate:NAD+ oxidoreductase (EC 1.5.1.15, 1.5.1.5), encoded by ECBD_3129.
- H2O + N(1)-(5-phospho-D-ribosyl)glycinamide(1-) + (6R)-5,10-methenyltetrahydrofolate <=> 2 H(+) + N(2)-formyl-N(1)-(5-phospho-D-ribosyl)glycinamide(2-) + (6S)-5,6,7,8-tetrahydrofolate in the intracellular. R04326 (EC 2.1.2.2), encoded by ECBD_1188 or ECBD_1790.
- H(+) + N(2)-formyl-N(1)-(5-phospho-D-ribosyl)glycinamide(2-) + (6S)-5,6,7,8-tetrahydrofolate <=> 10-formyltetrahydrofolate(2-) + N(1)-(5-phospho-D-ribosyl)glycinamide(1-) in the intracellular. 10-Formyltetrahydrofolate:5'-phosphoribosylglycinamide formyltransferase (EC 2.1.2.2), encoded by ECBD_1188 or ECBD_1790 or ECBD_4026.
- 10-formyltetrahydrofolate(2-) + 5-amino-1-(5-phospho-D-ribosyl)imidazole-4-carboxamide(2-) <=> 5-formamido-1-(5-phospho-D-ribosyl)imidazole-4-carboxamide(2-) + (6S)-5,6,7,8-tetrahydrofolate in the intracellular. 10-Formyltetrahydrofolate:5'-phosphoribosyl-5-amino-4-imidazolecarboxamide formyltransferase (EC 2.1.2.3), encoded by ECBD_4026 or ECBD_1188 or ECBD_1790.
- (6R)-5,10-methylenetetrahydrofolate + H2O + glycine <=> L-serine + (6S)-5,6,7,8-tetrahydrofolate in the intracellular. 5,10-Methylenetetrahydrofolate:glycine hydroxymethyltransferase (EC 2.1.2.1), encoded by ECBD_1133 or ECBD_0832.
- NH4(+) + dihydrolipoylprotein + (6R)-5,10-methylenetetrahydrofolate <=> (6S)-5,6,7,8-tetrahydrofolate + S(8)-aminomethyldihydrolipoylprotein in the intracellular. S-aminomethyldihydrolipoylprotein:(6S)-tetrahydrofolate aminomethyltransferase (ammonia-forming) (EC 2.1.2.10), encoded by ECBD_0832 or ECBD_1133.
- H2O + 10-formyltetrahydrofolate(2-) <=> H(+) + formate + (6S)-5,6,7,8-tetrahydrofolate in the intracellular. 10-Formyltetrahydrofolate amidohydrolase (EC 3.5.1.10), encoded by ECBD_2390.
- ATP + formate + (6S)-5,6,7,8-tetrahydrofolate <=> 10-formyltetrahydrofolate(2-) + ADP + phosphate in the intracellular. Formate:tetrahydrofolate ligase (ADP-forming) (EC 3.5.4.9, 6.3.4.3), encoded by ECBD_1188 or ECBD_1790 or ECBD_4026.
- H2O + (6R)-5,10-methenyltetrahydrofolate <=> H(+) + 10-formyltetrahydrofolate(2-) in the intracellular. 5,10-Methenyltetrahydrofolate 5-hydrolase (decyclizing) (EC 3.5.4.9, 6.3.4.3), encoded by ECBD_3129.
- (6S)-5,6,7,8-tetrahydrofolate + N-formylmethionyl-tRNA(fMet) <=> 10-formyltetrahydrofolate(2-) + Met-tRNA(Met) in the intracellular. 10-Formyltetrahydrofolate:L-methionyl-tRNA N-formyltransferase (EC 2.1.2.9), encoded by ECBD_0464.
- 2 H(+) + 2 NADPH + folate <=> 2 NADP(+) + (6S)-5,6,7,8-tetrahydrofolate in the intracellular. 5,6,7,8-tetrahydrofolate:NADP+ oxidoreductase (EC 1.5.1.3), encoded by ECBD_3567.
- (6R)-5,10-methylenetetrahydrofolate + NADP(+) <=> (6R)-5,10-methenyltetrahydrofolate + NADPH in the intracellular. 5,10-methylenetetrahydrofolate:NADP+ oxidoreductase (EC 1.5.1.5), encoded by ECBD_3129.
- H(+) + ATP + 5-Formyltetrahydrofolate <=> H(+) + (6R)-5,10-methenyltetrahydrofolate + ADP + phosphate in the intracellular. 5-Formyltetrahydrofolate cyclo-ligase (ADP-forming) (EC 6.3.3.2), encoded by ECBD_0826.
- H2O + (6R)-5,10-methenyltetrahydrofolate <=> H(+) + 5-Formyltetrahydrofolate in the intracellular. S-Aminomethyldihydrolipoylprotein:(6S)-tetrahydrofolate aminomethyltransferase (ammonia-forming) (EC 2.1.2.10), encoded by ECBD_0832.
- D-alanine zwitterion + (6R)-5,10-methylenetetrahydrofolate + H2O <=> 2-methylserine zwitterion + (6S)-5,6,7,8-tetrahydrofolate in the intracellular. 5,10-Methylenetetrahydrofolate:D-alanine 2-hydroxymethyltransferase (EC 2.1.2.7), encoded by ECBD_0832 or ECBD_1133.

Genes: ECBD_1188, ECBD_1790, ECBD_4026, ECBD_0898, ECBD_1133, ECBD_0832, ECBD_4018, ECBD_4209, ECBD_2390, ECBD_2040, ECBD_3567, ECBD_4082, ECBD_3129, ECBD_0826, ECBD_0464